Transport in an organism or community that the file does not name
Subsystem of ModelinRefCondition_suc6p (SystemsBioinformatics/cbmpy), a genome-scale metabolic model of an organism or community that the file does not name. It holds 35 reactions.
The model file names no subsystems; reactions are grouped by the subsystem or pathway that their identifiers have in BiGG, VMH, KEGG or MetaCyc, so a group may be only a fragment of its pathway.

reaction | equation | compartment | EC | gene rule | PMID
ETOHtpp | Ethanol [periplasm] <=> Ethanol [cytosol] | several | - | - | -
D-fructose transport in via proton symport (periplasm) | H+ [periplasm] + D-Fructose [periplasm] => H+ [cytosol] + D-Fructose [cytosol] | several | - | - | -
sucrose ABC transporter (periplasm) | ATP [cytosol] + H2O [cytosol] + Sucrose [periplasm] => ADP [cytosol] + H+ [cytosol] + Phosphate [cytosol] + Sucrose [cytosol] | several | - | - | -
pyruvate transport via diffusion (periplasm to cytosol) | H+ [periplasm] + Pyruvate [periplasm] <=> H+ [cytosol] + Pyruvate [cytosol] | several | - | - | -
spermidine transport in via proton symport | H+ [periplasm] + Spermidine [periplasm] => H+ [cytosol] + Spermidine [cytosol] | several | - | - | -
alpha-ketoglutarate transport via diffusion (periplasm to cytosol) | H+ [periplasm] + 2-Oxoglutarate [periplasm] <=> H+ [cytosol] + 2-Oxoglutarate [cytosol] | several | - | - | -
Cobalt (Co+2) ABC transporter (periplasm) | ATP [cytosol] + H2O [cytosol] + Co2+ [periplasm] => ADP [cytosol] + H+ [cytosol] + Phosphate [cytosol] + Co2+ [cytosol] | several | - | - | -
ARGDH | H2O [cytosol] + L-Arginine [cytosol] + Flavin adenine dinucleotide oxidized [cytosol] => Ammonium [cytosol] + 5-Guanidino-2-oxopentanoate [cytosol] + FADH2 [extracellular space] | several | - | - | -
Photon transport ext | Photon [extracellular space] <=> Photon [periplasm] | several | - | - | -
Photon transport pp | Photon [periplasm] <=> Photon [cytosol] | several | - | - | -
Copper (Cu+2) ABC transporter (periplasm) | ATP [cytosol] + H2O [cytosol] + Cu2+ [periplasm] => ADP [cytosol] + H+ [cytosol] + Phosphate [cytosol] + Cu2+ [cytosol] | several | - | - | -
Copper (Cu+2) ABC transporter (periplasm) | ATP [cytosol] + H2O [cytosol] + Cu2+ [cytosol] => ADP [cytosol] + H+ [cytosol] + Phosphate [cytosol] + Cu2+ [thylakoid lumen] | several | 3.6.3, 3.6.3.4 | - | -
Active co2 transporter facilitator (tilacoide) | 3 H+ [cytosol] + H2O [cytosol] + Nicotinamide adenine dinucleotide phosphate - reduced [cytosol] + Plastoquinone [thylakoid lumen] + CO2 [periplasm] => Nicotinamide adenine dinucleotide phosphate [cytosol] + Bicarbonate [cytosol] + 3 H+ [thylakoid lumen] + Plastoquinol [thylakoid lumen] | several | - | - | -
succinate transport via diffusion (periplasm to cytosol) | H+ [periplasm] + Succinate [periplasm] <=> H+ [cytosol] + Succinate [cytosol] | several | - | - | -
SUCD2pp | Plastoquinone [periplasm] + FADH2 [extracellular space] => Plastoquinol [periplasm] + Flavin adenine dinucleotide oxidized [cytosol] | several | - | - | -
glycine transport via ABC system | ATP [cytosol] + H2O [cytosol] + Glycine [periplasm] => ADP [cytosol] + H+ [cytosol] + Phosphate [cytosol] + Glycine [cytosol] | several | - | - | -
Glucosylglycerol transport via diffusion (extracellular to periplasm) | 2-(beta-D-Glucosyl)-sn-glycerol [extracellular space] <=> 2-(beta-D-Glucosyl)-sn-glycerol [periplasm] | several | - | - | -
Glucosylglycerol ABC transporter (periplasm) | ATP [cytosol] + H2O [cytosol] + 2-(beta-D-Glucosyl)-sn-glycerol [periplasm] => ADP [cytosol] + H+ [cytosol] + Phosphate [cytosol] + 2-(beta-D-Glucosyl)-sn-glycerol [cytosol] | several | - | - | -
pyruvate transport via diffusion (periplasm to cytosol) | H+ [periplasm] + Citrate [periplasm] <=> H+ [cytosol] + Citrate [cytosol] | several | - | - | -
SUCD2u | Plastoquinone [thylakoid lumen] + FADH2 [extracellular space] => Plastoquinol [thylakoid lumen] + Flavin adenine dinucleotide oxidized [cytosol] | several | - | - | -
Ni (Ni+2) transport via diffusion (extracellular to periplasm) | nickel [extracellular space] <=> nickel [periplasm] | several | - | - | -
Nickle (Ni+2) ABC transporter (periplasm) | ATP [cytosol] + H2O [cytosol] + nickel [periplasm] => ADP [cytosol] + H+ [cytosol] + Phosphate [cytosol] + nickel [cytosol] | several | - | - | -
L-serine transport via ABC system (periplasm) | ATP [cytosol] + H2O [cytosol] + L-Serine [periplasm] => ADP [cytosol] + H+ [cytosol] + Phosphate [cytosol] + L-Serine [cytosol] | several | - | - | -
NDH2_pp | H+ [cytosol] + Nicotinamide adenine dinucleotide - reduced [cytosol] + Plastoquinone [periplasm] => Nicotinamide adenine dinucleotide [cytosol] + Plastoquinol [periplasm] | several | - | - | -
Malate transport via diffusion (periplasm to cytosol) | H+ [periplasm] + L-Malate [periplasm] <=> H+ [cytosol] + L-Malate [cytosol] | several | - | - | -
Potasium transport via diffusion (extracellular to periplasm) | potassium [extracellular space] <=> potassium [periplasm] | several | - | - | -
Potasium ireversible transport (periplasm) | H+ [periplasm] + potassium [periplasm] => H+ [cytosol] + potassium [cytosol] | several | - | - | -
TRAP system glutamate simport (periplasm) | H+ [periplasm] + L-Glutamate [periplasm] => H+ [cytosol] + L-Glutamate [cytosol] | several | - | - | -
fumarate transport via diffusion (periplasm to cytosol) | H+ [periplasm] + Fumarate [periplasm] <=> H+ [cytosol] + Fumarate [cytosol] | several | - | - | -
Active co2 transporter facilitator (periplasm) | 3 H+ [cytosol] + H2O [cytosol] + Nicotinamide adenine dinucleotide phosphate - reduced [cytosol] + Plastoquinone [periplasm] + CO2 [periplasm] => Nicotinamide adenine dinucleotide phosphate [cytosol] + Bicarbonate [cytosol] + 3 H+ [periplasm] + Plastoquinol [periplasm] | several | - | - | -
O2 transport (diffusion), pp | O2 [periplasm] <=> O2 [cytosol] | several | - | - | -
BiomassPept | Peptidoglycan subunit of Synechocystis sp. PCC8603 [periplasm] + 0.83 ATP [cytosol] + 0.83 H2O [cytosol] => 0.83 ADP [cytosol] + 0.83 Phosphate [cytosol] + 0.83 H+ [cytosol] + Biomass Peptidoglycan [periplasm] | several | - | - | -
23DBtex | butane-2,3-diol [extracellular space] <=> butane-2,3-diol [periplasm] | several | - | - | -
23DBtpp | butane-2,3-diol [periplasm] <=> butane-2,3-diol [cytosol] | several | - | - | -
iron (III) transport via ABC system | ATP [cytosol] + H2O [cytosol] + Fe3+ [periplasm] => ADP [cytosol] + H+ [cytosol] + Phosphate [cytosol] + Fe3+ [cytosol] | several | 3.6.3.30 | - | -